KBase model GCF_000313635.1: Pentose and glucuronate interconversions
Organism: Mesomycoplasma hyorhinis SK76
4 reactions and 1 gene.
The model file names no subsystems; reactions are grouped by the subsystem or pathway that their identifiers have in BiGG, VMH, KEGG or MetaCyc, so a group may be only a fragment of its pathway.

reaction | equation | compartment | EC | gene rule | PMID
rxn04082_c0: L-ribulose-5-phosphate 4-epimerase | L-ribulose-5-phosphate <-> D-Xylulose5-phosphate | cytosol | 5.1.3.4 | MOS_RS02560 | -
rxn01114_c0: ATP:D-ribulose 5-phosphotransferase | ADP + H+ + D-Ribulose5-phosphate -> ATP + D-Ribulose | cytosol | 2.7.1.16, 2.7.1.47 | - | -
rxn00213_c0: UTP:alpha-D-glucose-1-phosphate uridylyltransferase | PPi + UDP-glucose -> UTP + Glucose-1-phosphate | cytosol | 2.7.7.9 | - | -
rxn00196_c0: 2,5-dioxopentanoate:NADP+ 5-oxidoreductase | H2O + NADP + 2,5-Dioxopentanoate -> NADPH + 2-Oxoglutarate + 2 H+ | cytosol | 1.2.1.26, 1.2.1.3 | - | -